One subsystem of modelKMX_PH20 (edkerk/pcSecYeastSpecies), a genome-scale metabolic model of an organism or community that the file does not name: 21473 reactions and 269 genes (part 90 of 102).
The model file names no subsystems; reactions are grouped by the subsystem or pathway that their identifiers have in BiGG, VMH, KEGG or MetaCyc, so a group may be only a fragment of its pathway.

- alpha-D-glucose [extracellular] + H+ [extracellular] -> H+ [cytoplasm] + alpha-D-glucose [cytoplasm]. symport: alpha-D-glucose, H+ [e]<=>[c], encoded by KLMA_20830.
- H+ [cytoplasm] + alpha-D-glucose [cytoplasm] -> alpha-D-glucose [extracellular] + H+ [extracellular]. symport: alpha-D-glucose, H+ [e]<=>[c], encoded by KLMA_20830.
- alpha-D-glucose [extracellular] + H+ [extracellular] -> H+ [cytoplasm] + alpha-D-glucose [cytoplasm]. symport: alpha-D-glucose, H+ [e]<=>[c], encoded by KLMA_30010.
- H+ [cytoplasm] + alpha-D-glucose [cytoplasm] -> alpha-D-glucose [extracellular] + H+ [extracellular]. symport: alpha-D-glucose, H+ [e]<=>[c], encoded by KLMA_30010.
- alpha-D-glucose [extracellular] + H+ [extracellular] -> H+ [cytoplasm] + alpha-D-glucose [cytoplasm]. symport: alpha-D-glucose, H+ [e]<=>[c], encoded by KLMA_30728.
- H+ [cytoplasm] + alpha-D-glucose [cytoplasm] -> alpha-D-glucose [extracellular] + H+ [extracellular]. symport: alpha-D-glucose, H+ [e]<=>[c], encoded by KLMA_30728.
- alpha-D-glucose [extracellular] + H+ [extracellular] -> H+ [cytoplasm] + alpha-D-glucose [cytoplasm]. symport: alpha-D-glucose, H+ [e]<=>[c], encoded by KLMA_80005.
- H+ [cytoplasm] + alpha-D-glucose [cytoplasm] -> alpha-D-glucose [extracellular] + H+ [extracellular]. symport: alpha-D-glucose, H+ [e]<=>[c], encoded by KLMA_80005.
- alpha-D-glucose [extracellular] + H+ [extracellular] -> H+ [cytoplasm] + alpha-D-glucose [cytoplasm]. symport: alpha-D-glucose, H+ [e]<=>[c], encoded by KLMA_20638.
- H+ [cytoplasm] + alpha-D-glucose [cytoplasm] -> alpha-D-glucose [extracellular] + H+ [extracellular]. symport: alpha-D-glucose, H+ [e]<=>[c], encoded by KLMA_20638.
- alpha-D-glucose [extracellular] + H+ [extracellular] -> H+ [cytoplasm] + alpha-D-glucose [cytoplasm]. symport: alpha-D-glucose, H+ [e]<=>[c], encoded by KLMA_50363.
- H+ [cytoplasm] + alpha-D-glucose [cytoplasm] -> alpha-D-glucose [extracellular] + H+ [extracellular]. symport: alpha-D-glucose, H+ [e]<=>[c], encoded by KLMA_50363.
- alpha-D-glucose [extracellular] + H+ [extracellular] -> H+ [cytoplasm] + alpha-D-glucose [cytoplasm]. symport: alpha-D-glucose, H+ [e]<=>[c], encoded by KLMA_10545.
- H+ [cytoplasm] + alpha-D-glucose [cytoplasm] -> alpha-D-glucose [extracellular] + H+ [extracellular]. symport: alpha-D-glucose, H+ [e]<=>[c], encoded by KLMA_10545.
- alpha-D-glucose [extracellular] + H+ [extracellular] -> H+ [cytoplasm] + alpha-D-glucose [cytoplasm]. symport: alpha-D-glucose, H+ [e]<=>[c], encoded by KLMA_50364.
- H+ [cytoplasm] + alpha-D-glucose [cytoplasm] -> alpha-D-glucose [extracellular] + H+ [extracellular]. symport: alpha-D-glucose, H+ [e]<=>[c], encoded by KLMA_50364.
- alpha-D-glucose [extracellular] + H+ [extracellular] -> H+ [cytoplasm] + alpha-D-glucose [cytoplasm]. symport: alpha-D-glucose, H+ [e]<=>[c], encoded by KLMA_60507.
- H+ [cytoplasm] + alpha-D-glucose [cytoplasm] -> alpha-D-glucose [extracellular] + H+ [extracellular]. symport: alpha-D-glucose, H+ [e]<=>[c], encoded by KLMA_60507.
- alpha-D-glucose [extracellular] + H+ [extracellular] -> H+ [cytoplasm] + alpha-D-glucose [cytoplasm]. symport: alpha-D-glucose, H+ [e]<=>[c], encoded by KLMA_30607.
- H+ [cytoplasm] + alpha-D-glucose [cytoplasm] -> alpha-D-glucose [extracellular] + H+ [extracellular]. symport: alpha-D-glucose, H+ [e]<=>[c], encoded by KLMA_30607.
- alpha-D-glucose [extracellular] + H+ [extracellular] -> H+ [cytoplasm] + alpha-D-glucose [cytoplasm]. symport: alpha-D-glucose, H+ [e]<=>[c], encoded by KLMA_60180.
- H+ [cytoplasm] + alpha-D-glucose [cytoplasm] -> alpha-D-glucose [extracellular] + H+ [extracellular]. symport: alpha-D-glucose, H+ [e]<=>[c], encoded by KLMA_60180.
- alpha-D-glucose [extracellular] + H+ [extracellular] -> H+ [cytoplasm] + alpha-D-glucose [cytoplasm]. symport: alpha-D-glucose, H+ [e]<=>[c], encoded by KLMA_70145.
- H+ [cytoplasm] + alpha-D-glucose [cytoplasm] -> alpha-D-glucose [extracellular] + H+ [extracellular]. symport: alpha-D-glucose, H+ [e]<=>[c], encoded by KLMA_70145.
- alpha-D-glucose [extracellular] + H+ [extracellular] -> H+ [cytoplasm] + alpha-D-glucose [cytoplasm]. symport: alpha-D-glucose, H+ [e]<=>[c], encoded by KLMA_80101.
- H+ [cytoplasm] + alpha-D-glucose [cytoplasm] -> alpha-D-glucose [extracellular] + H+ [extracellular]. symport: alpha-D-glucose, H+ [e]<=>[c], encoded by KLMA_80101.
- alpha-D-glucose [extracellular] + H+ [extracellular] -> H+ [cytoplasm] + alpha-D-glucose [cytoplasm]. symport: alpha-D-glucose, H+ [e]<=>[c], encoded by KLMA_10546.
- H+ [cytoplasm] + alpha-D-glucose [cytoplasm] -> alpha-D-glucose [extracellular] + H+ [extracellular]. symport: alpha-D-glucose, H+ [e]<=>[c], encoded by KLMA_10546.
- alpha-D-glucose [extracellular] + H+ [extracellular] -> H+ [cytoplasm] + alpha-D-glucose [cytoplasm]. symport: alpha-D-glucose, H+ [e]<=>[c], encoded by KLMA_10547.
- H+ [cytoplasm] + alpha-D-glucose [cytoplasm] -> alpha-D-glucose [extracellular] + H+ [extracellular]. symport: alpha-D-glucose, H+ [e]<=>[c], encoded by KLMA_10547.
- alpha-D-glucose [extracellular] + H+ [extracellular] -> H+ [cytoplasm] + alpha-D-glucose [cytoplasm]. symport: alpha-D-glucose, H+ [e]<=>[c], encoded by KLMA_50032.
- H+ [cytoplasm] + alpha-D-glucose [cytoplasm] -> alpha-D-glucose [extracellular] + H+ [extracellular]. symport: alpha-D-glucose, H+ [e]<=>[c], encoded by KLMA_50032.
- alpha-D-glucose [extracellular] + H+ [extracellular] -> H+ [cytoplasm] + alpha-D-glucose [cytoplasm]. symport: alpha-D-glucose, H+ [e]<=>[c], encoded by KLMA_80389.
- H+ [cytoplasm] + alpha-D-glucose [cytoplasm] -> alpha-D-glucose [extracellular] + H+ [extracellular]. symport: alpha-D-glucose, H+ [e]<=>[c], encoded by KLMA_80389.
- alpha-D-glucose [extracellular] + H+ [extracellular] -> H+ [cytoplasm] + alpha-D-glucose [cytoplasm]. symport: alpha-D-glucose, H+ [e]<=>[c], encoded by KLMA_70003.
- H+ [cytoplasm] + alpha-D-glucose [cytoplasm] -> alpha-D-glucose [extracellular] + H+ [extracellular]. symport: alpha-D-glucose, H+ [e]<=>[c], encoded by KLMA_70003.
- alpha-D-glucose [extracellular] + H+ [extracellular] -> H+ [cytoplasm] + alpha-D-glucose [cytoplasm]. symport: alpha-D-glucose, H+ [e]<=>[c], encoded by KLMA_80273.
- H+ [cytoplasm] + alpha-D-glucose [cytoplasm] -> alpha-D-glucose [extracellular] + H+ [extracellular]. symport: alpha-D-glucose, H+ [e]<=>[c], encoded by KLMA_80273.
- alpha-D-glucose [extracellular] + H+ [extracellular] -> H+ [cytoplasm] + alpha-D-glucose [cytoplasm]. symport: alpha-D-glucose, H+ [e]<=>[c], encoded by KLMA_50360.
- H+ [cytoplasm] + alpha-D-glucose [cytoplasm] -> alpha-D-glucose [extracellular] + H+ [extracellular]. symport: alpha-D-glucose, H+ [e]<=>[c], encoded by KLMA_50360.
- alpha-D-glucose [extracellular] + H+ [extracellular] -> H+ [cytoplasm] + alpha-D-glucose [cytoplasm]. symport: alpha-D-glucose, H+ [e]<=>[c], encoded by KLMA_50361.
- H+ [cytoplasm] + alpha-D-glucose [cytoplasm] -> alpha-D-glucose [extracellular] + H+ [extracellular]. symport: alpha-D-glucose, H+ [e]<=>[c], encoded by KLMA_50361.
- alpha-D-glucose [extracellular] -> alpha-D-glucose [cytoplasm]. diffusion: alpha-D-glucose [e]<=>[c], encoded by KLMA_50362.
- alpha-D-glucose [cytoplasm] -> alpha-D-glucose [extracellular]. diffusion: alpha-D-glucose [e]<=>[c], encoded by KLMA_50362.
- alpha-D-glucose [extracellular] -> alpha-D-glucose [cytoplasm]. diffusion: alpha-D-glucose [e]<=>[c], encoded by KLMA_20402.
- alpha-D-glucose [cytoplasm] -> alpha-D-glucose [extracellular]. diffusion: alpha-D-glucose [e]<=>[c], encoded by KLMA_20402.
- alpha-D-glucose [extracellular] -> alpha-D-glucose [cytoplasm]. diffusion: alpha-D-glucose [e]<=>[c], encoded by KLMA_20580.
- alpha-D-glucose [cytoplasm] -> alpha-D-glucose [extracellular]. diffusion: alpha-D-glucose [e]<=>[c], encoded by KLMA_20580.
- alpha-D-glucose [extracellular] -> alpha-D-glucose [cytoplasm]. diffusion: alpha-D-glucose [e]<=>[c], encoded by KLMA_70050.
- alpha-D-glucose [cytoplasm] -> alpha-D-glucose [extracellular]. diffusion: alpha-D-glucose [e]<=>[c], encoded by KLMA_70050.
- alpha-D-glucose [extracellular] -> alpha-D-glucose [cytoplasm]. diffusion: alpha-D-glucose [e]<=>[c], encoded by KLMA_20830.
- alpha-D-glucose [cytoplasm] -> alpha-D-glucose [extracellular]. diffusion: alpha-D-glucose [e]<=>[c], encoded by KLMA_20830.
- alpha-D-glucose [extracellular] -> alpha-D-glucose [cytoplasm]. diffusion: alpha-D-glucose [e]<=>[c], encoded by KLMA_30010.
- alpha-D-glucose [cytoplasm] -> alpha-D-glucose [extracellular]. diffusion: alpha-D-glucose [e]<=>[c], encoded by KLMA_30010.
- alpha-D-glucose [extracellular] -> alpha-D-glucose [cytoplasm]. diffusion: alpha-D-glucose [e]<=>[c], encoded by KLMA_30728.
- alpha-D-glucose [cytoplasm] -> alpha-D-glucose [extracellular]. diffusion: alpha-D-glucose [e]<=>[c], encoded by KLMA_30728.
- alpha-D-glucose [extracellular] -> alpha-D-glucose [cytoplasm]. diffusion: alpha-D-glucose [e]<=>[c], encoded by KLMA_80005.
- alpha-D-glucose [cytoplasm] -> alpha-D-glucose [extracellular]. diffusion: alpha-D-glucose [e]<=>[c], encoded by KLMA_80005.
- alpha-D-glucose [extracellular] -> alpha-D-glucose [cytoplasm]. diffusion: alpha-D-glucose [e]<=>[c], encoded by KLMA_20638.
- alpha-D-glucose [cytoplasm] -> alpha-D-glucose [extracellular]. diffusion: alpha-D-glucose [e]<=>[c], encoded by KLMA_20638.
- alpha-D-glucose [extracellular] -> alpha-D-glucose [cytoplasm]. diffusion: alpha-D-glucose [e]<=>[c], encoded by KLMA_50363.
- alpha-D-glucose [cytoplasm] -> alpha-D-glucose [extracellular]. diffusion: alpha-D-glucose [e]<=>[c], encoded by KLMA_50363.
- alpha-D-glucose [extracellular] -> alpha-D-glucose [cytoplasm]. diffusion: alpha-D-glucose [e]<=>[c], encoded by KLMA_10545.
- alpha-D-glucose [cytoplasm] -> alpha-D-glucose [extracellular]. diffusion: alpha-D-glucose [e]<=>[c], encoded by KLMA_10545.
- alpha-D-glucose [extracellular] -> alpha-D-glucose [cytoplasm]. diffusion: alpha-D-glucose [e]<=>[c], encoded by KLMA_50364.
- alpha-D-glucose [cytoplasm] -> alpha-D-glucose [extracellular]. diffusion: alpha-D-glucose [e]<=>[c], encoded by KLMA_50364.
- alpha-D-glucose [extracellular] -> alpha-D-glucose [cytoplasm]. diffusion: alpha-D-glucose [e]<=>[c], encoded by KLMA_60507.
- alpha-D-glucose [cytoplasm] -> alpha-D-glucose [extracellular]. diffusion: alpha-D-glucose [e]<=>[c], encoded by KLMA_60507.
- alpha-D-glucose [extracellular] -> alpha-D-glucose [cytoplasm]. diffusion: alpha-D-glucose [e]<=>[c], encoded by KLMA_30607.
- alpha-D-glucose [cytoplasm] -> alpha-D-glucose [extracellular]. diffusion: alpha-D-glucose [e]<=>[c], encoded by KLMA_30607.
- alpha-D-glucose [extracellular] -> alpha-D-glucose [cytoplasm]. diffusion: alpha-D-glucose [e]<=>[c], encoded by KLMA_60180.
- alpha-D-glucose [cytoplasm] -> alpha-D-glucose [extracellular]. diffusion: alpha-D-glucose [e]<=>[c], encoded by KLMA_60180.
- alpha-D-glucose [extracellular] -> alpha-D-glucose [cytoplasm]. diffusion: alpha-D-glucose [e]<=>[c], encoded by KLMA_40096.
- alpha-D-glucose [cytoplasm] -> alpha-D-glucose [extracellular]. diffusion: alpha-D-glucose [e]<=>[c], encoded by KLMA_40096.
- alpha-D-glucose [extracellular] -> alpha-D-glucose [cytoplasm]. diffusion: alpha-D-glucose [e]<=>[c], encoded by KLMA_20544.
- alpha-D-glucose [cytoplasm] -> alpha-D-glucose [extracellular]. diffusion: alpha-D-glucose [e]<=>[c], encoded by KLMA_20544.
- alpha-D-glucose [extracellular] -> alpha-D-glucose [cytoplasm]. diffusion: alpha-D-glucose [e]<=>[c], encoded by KLMA_70145.
- alpha-D-glucose [cytoplasm] -> alpha-D-glucose [extracellular]. diffusion: alpha-D-glucose [e]<=>[c], encoded by KLMA_70145.
- alpha-D-glucose [extracellular] -> alpha-D-glucose [cytoplasm]. diffusion: alpha-D-glucose [e]<=>[c], encoded by KLMA_80101.
- alpha-D-glucose [cytoplasm] -> alpha-D-glucose [extracellular]. diffusion: alpha-D-glucose [e]<=>[c], encoded by KLMA_80101.
- alpha-D-glucose [extracellular] -> alpha-D-glucose [cytoplasm]. diffusion: alpha-D-glucose [e]<=>[c], encoded by KLMA_10546.
- alpha-D-glucose [cytoplasm] -> alpha-D-glucose [extracellular]. diffusion: alpha-D-glucose [e]<=>[c], encoded by KLMA_10546.
- alpha-D-glucose [extracellular] -> alpha-D-glucose [cytoplasm]. diffusion: alpha-D-glucose [e]<=>[c], encoded by KLMA_10547.
- alpha-D-glucose [cytoplasm] -> alpha-D-glucose [extracellular]. diffusion: alpha-D-glucose [e]<=>[c], encoded by KLMA_10547.
- alpha-D-glucose [extracellular] -> alpha-D-glucose [cytoplasm]. diffusion: alpha-D-glucose [e]<=>[c], encoded by KLMA_50032.
- alpha-D-glucose [cytoplasm] -> alpha-D-glucose [extracellular]. diffusion: alpha-D-glucose [e]<=>[c], encoded by KLMA_50032.
- alpha-D-glucose [extracellular] -> alpha-D-glucose [cytoplasm]. diffusion: alpha-D-glucose [e]<=>[c], encoded by KLMA_80389.
- alpha-D-glucose [cytoplasm] -> alpha-D-glucose [extracellular]. diffusion: alpha-D-glucose [e]<=>[c], encoded by KLMA_80389.
- alpha-D-glucose [extracellular] -> alpha-D-glucose [cytoplasm]. diffusion: alpha-D-glucose [e]<=>[c], encoded by KLMA_70003.
- alpha-D-glucose [cytoplasm] -> alpha-D-glucose [extracellular]. diffusion: alpha-D-glucose [e]<=>[c], encoded by KLMA_70003.
- alpha-D-glucose [extracellular] -> alpha-D-glucose [cytoplasm]. diffusion: alpha-D-glucose [e]<=>[c], encoded by KLMA_80273.
- alpha-D-glucose [cytoplasm] -> alpha-D-glucose [extracellular]. diffusion: alpha-D-glucose [e]<=>[c], encoded by KLMA_80273.
- alpha-D-glucose [extracellular] -> alpha-D-glucose [cytoplasm]. diffusion: alpha-D-glucose [e]<=>[c], encoded by KLMA_50360.
- alpha-D-glucose [cytoplasm] -> alpha-D-glucose [extracellular]. diffusion: alpha-D-glucose [e]<=>[c], encoded by KLMA_50360.
- alpha-D-glucose [extracellular] -> alpha-D-glucose [cytoplasm]. diffusion: alpha-D-glucose [e]<=>[c], encoded by KLMA_50361.
- alpha-D-glucose [cytoplasm] -> alpha-D-glucose [extracellular]. diffusion: alpha-D-glucose [e]<=>[c], encoded by KLMA_50361.
- beta-D-fructose [extracellular] + H+ [extracellular] -> H+ [cytoplasm] + beta-D-fructose [cytoplasm]. symport: beta-D-fructose, H+ [e]<=>[c], encoded by KLMA_50362.
- H+ [cytoplasm] + beta-D-fructose [cytoplasm] -> beta-D-fructose [extracellular] + H+ [extracellular]. symport: beta-D-fructose, H+ [e]<=>[c], encoded by KLMA_50362.
- beta-D-fructose [extracellular] + H+ [extracellular] -> H+ [cytoplasm] + beta-D-fructose [cytoplasm]. symport: beta-D-fructose, H+ [e]<=>[c], encoded by KLMA_20402.
- H+ [cytoplasm] + beta-D-fructose [cytoplasm] -> beta-D-fructose [extracellular] + H+ [extracellular]. symport: beta-D-fructose, H+ [e]<=>[c], encoded by KLMA_20402.
- beta-D-fructose [extracellular] + H+ [extracellular] -> H+ [cytoplasm] + beta-D-fructose [cytoplasm]. symport: beta-D-fructose, H+ [e]<=>[c], encoded by KLMA_20580.
- H+ [cytoplasm] + beta-D-fructose [cytoplasm] -> beta-D-fructose [extracellular] + H+ [extracellular]. symport: beta-D-fructose, H+ [e]<=>[c], encoded by KLMA_20580.
- beta-D-fructose [extracellular] + H+ [extracellular] -> H+ [cytoplasm] + beta-D-fructose [cytoplasm]. symport: beta-D-fructose, H+ [e]<=>[c], encoded by KLMA_70050.
- H+ [cytoplasm] + beta-D-fructose [cytoplasm] -> beta-D-fructose [extracellular] + H+ [extracellular]. symport: beta-D-fructose, H+ [e]<=>[c], encoded by KLMA_70050.
- beta-D-fructose [extracellular] + H+ [extracellular] -> H+ [cytoplasm] + beta-D-fructose [cytoplasm]. symport: beta-D-fructose, H+ [e]<=>[c], encoded by KLMA_20830.
- H+ [cytoplasm] + beta-D-fructose [cytoplasm] -> beta-D-fructose [extracellular] + H+ [extracellular]. symport: beta-D-fructose, H+ [e]<=>[c], encoded by KLMA_20830.
- beta-D-fructose [extracellular] + H+ [extracellular] -> H+ [cytoplasm] + beta-D-fructose [cytoplasm]. symport: beta-D-fructose, H+ [e]<=>[c], encoded by KLMA_30010.
- H+ [cytoplasm] + beta-D-fructose [cytoplasm] -> beta-D-fructose [extracellular] + H+ [extracellular]. symport: beta-D-fructose, H+ [e]<=>[c], encoded by KLMA_30010.
- beta-D-fructose [extracellular] + H+ [extracellular] -> H+ [cytoplasm] + beta-D-fructose [cytoplasm]. symport: beta-D-fructose, H+ [e]<=>[c], encoded by KLMA_30728.
- H+ [cytoplasm] + beta-D-fructose [cytoplasm] -> beta-D-fructose [extracellular] + H+ [extracellular]. symport: beta-D-fructose, H+ [e]<=>[c], encoded by KLMA_30728.
- beta-D-fructose [extracellular] + H+ [extracellular] -> H+ [cytoplasm] + beta-D-fructose [cytoplasm]. symport: beta-D-fructose, H+ [e]<=>[c], encoded by KLMA_80005.
- H+ [cytoplasm] + beta-D-fructose [cytoplasm] -> beta-D-fructose [extracellular] + H+ [extracellular]. symport: beta-D-fructose, H+ [e]<=>[c], encoded by KLMA_80005.
- beta-D-fructose [extracellular] + H+ [extracellular] -> H+ [cytoplasm] + beta-D-fructose [cytoplasm]. symport: beta-D-fructose, H+ [e]<=>[c], encoded by KLMA_20638.
- H+ [cytoplasm] + beta-D-fructose [cytoplasm] -> beta-D-fructose [extracellular] + H+ [extracellular]. symport: beta-D-fructose, H+ [e]<=>[c], encoded by KLMA_20638.
- beta-D-fructose [extracellular] + H+ [extracellular] -> H+ [cytoplasm] + beta-D-fructose [cytoplasm]. symport: beta-D-fructose, H+ [e]<=>[c], encoded by KLMA_50363.
- H+ [cytoplasm] + beta-D-fructose [cytoplasm] -> beta-D-fructose [extracellular] + H+ [extracellular]. symport: beta-D-fructose, H+ [e]<=>[c], encoded by KLMA_50363.
- beta-D-fructose [extracellular] + H+ [extracellular] -> H+ [cytoplasm] + beta-D-fructose [cytoplasm]. symport: beta-D-fructose, H+ [e]<=>[c], encoded by KLMA_10545.
- H+ [cytoplasm] + beta-D-fructose [cytoplasm] -> beta-D-fructose [extracellular] + H+ [extracellular]. symport: beta-D-fructose, H+ [e]<=>[c], encoded by KLMA_10545.
- beta-D-fructose [extracellular] + H+ [extracellular] -> H+ [cytoplasm] + beta-D-fructose [cytoplasm]. symport: beta-D-fructose, H+ [e]<=>[c], encoded by KLMA_50364.
- H+ [cytoplasm] + beta-D-fructose [cytoplasm] -> beta-D-fructose [extracellular] + H+ [extracellular]. symport: beta-D-fructose, H+ [e]<=>[c], encoded by KLMA_50364.
- beta-D-fructose [extracellular] + H+ [extracellular] -> H+ [cytoplasm] + beta-D-fructose [cytoplasm]. symport: beta-D-fructose, H+ [e]<=>[c], encoded by KLMA_60507.
- H+ [cytoplasm] + beta-D-fructose [cytoplasm] -> beta-D-fructose [extracellular] + H+ [extracellular]. symport: beta-D-fructose, H+ [e]<=>[c], encoded by KLMA_60507.
- beta-D-fructose [extracellular] + H+ [extracellular] -> H+ [cytoplasm] + beta-D-fructose [cytoplasm]. symport: beta-D-fructose, H+ [e]<=>[c], encoded by KLMA_30607.
- H+ [cytoplasm] + beta-D-fructose [cytoplasm] -> beta-D-fructose [extracellular] + H+ [extracellular]. symport: beta-D-fructose, H+ [e]<=>[c], encoded by KLMA_30607.
- beta-D-fructose [extracellular] + H+ [extracellular] -> H+ [cytoplasm] + beta-D-fructose [cytoplasm]. symport: beta-D-fructose, H+ [e]<=>[c], encoded by KLMA_60180.
- H+ [cytoplasm] + beta-D-fructose [cytoplasm] -> beta-D-fructose [extracellular] + H+ [extracellular]. symport: beta-D-fructose, H+ [e]<=>[c], encoded by KLMA_60180.
- beta-D-fructose [extracellular] + H+ [extracellular] -> H+ [cytoplasm] + beta-D-fructose [cytoplasm]. symport: beta-D-fructose, H+ [e]<=>[c], encoded by KLMA_70145.
- H+ [cytoplasm] + beta-D-fructose [cytoplasm] -> beta-D-fructose [extracellular] + H+ [extracellular]. symport: beta-D-fructose, H+ [e]<=>[c], encoded by KLMA_70145.
- beta-D-fructose [extracellular] + H+ [extracellular] -> H+ [cytoplasm] + beta-D-fructose [cytoplasm]. symport: beta-D-fructose, H+ [e]<=>[c], encoded by KLMA_80101.
- H+ [cytoplasm] + beta-D-fructose [cytoplasm] -> beta-D-fructose [extracellular] + H+ [extracellular]. symport: beta-D-fructose, H+ [e]<=>[c], encoded by KLMA_80101.
- beta-D-fructose [extracellular] + H+ [extracellular] -> H+ [cytoplasm] + beta-D-fructose [cytoplasm]. symport: beta-D-fructose, H+ [e]<=>[c], encoded by KLMA_10546.
- H+ [cytoplasm] + beta-D-fructose [cytoplasm] -> beta-D-fructose [extracellular] + H+ [extracellular]. symport: beta-D-fructose, H+ [e]<=>[c], encoded by KLMA_10546.
- beta-D-fructose [extracellular] + H+ [extracellular] -> H+ [cytoplasm] + beta-D-fructose [cytoplasm]. symport: beta-D-fructose, H+ [e]<=>[c], encoded by KLMA_10547.
- H+ [cytoplasm] + beta-D-fructose [cytoplasm] -> beta-D-fructose [extracellular] + H+ [extracellular]. symport: beta-D-fructose, H+ [e]<=>[c], encoded by KLMA_10547.
- beta-D-fructose [extracellular] + H+ [extracellular] -> H+ [cytoplasm] + beta-D-fructose [cytoplasm]. symport: beta-D-fructose, H+ [e]<=>[c], encoded by KLMA_50032.
- H+ [cytoplasm] + beta-D-fructose [cytoplasm] -> beta-D-fructose [extracellular] + H+ [extracellular]. symport: beta-D-fructose, H+ [e]<=>[c], encoded by KLMA_50032.
- beta-D-fructose [extracellular] + H+ [extracellular] -> H+ [cytoplasm] + beta-D-fructose [cytoplasm]. symport: beta-D-fructose, H+ [e]<=>[c], encoded by KLMA_80389.
- H+ [cytoplasm] + beta-D-fructose [cytoplasm] -> beta-D-fructose [extracellular] + H+ [extracellular]. symport: beta-D-fructose, H+ [e]<=>[c], encoded by KLMA_80389.
- beta-D-fructose [extracellular] + H+ [extracellular] -> H+ [cytoplasm] + beta-D-fructose [cytoplasm]. symport: beta-D-fructose, H+ [e]<=>[c], encoded by KLMA_70003.
- H+ [cytoplasm] + beta-D-fructose [cytoplasm] -> beta-D-fructose [extracellular] + H+ [extracellular]. symport: beta-D-fructose, H+ [e]<=>[c], encoded by KLMA_70003.
- beta-D-fructose [extracellular] + H+ [extracellular] -> H+ [cytoplasm] + beta-D-fructose [cytoplasm]. symport: beta-D-fructose, H+ [e]<=>[c], encoded by KLMA_80273.
- H+ [cytoplasm] + beta-D-fructose [cytoplasm] -> beta-D-fructose [extracellular] + H+ [extracellular]. symport: beta-D-fructose, H+ [e]<=>[c], encoded by KLMA_80273.
- beta-D-fructose [extracellular] + H+ [extracellular] -> H+ [cytoplasm] + beta-D-fructose [cytoplasm]. symport: beta-D-fructose, H+ [e]<=>[c], encoded by KLMA_50360.
- H+ [cytoplasm] + beta-D-fructose [cytoplasm] -> beta-D-fructose [extracellular] + H+ [extracellular]. symport: beta-D-fructose, H+ [e]<=>[c], encoded by KLMA_50360.
- beta-D-fructose [extracellular] + H+ [extracellular] -> H+ [cytoplasm] + beta-D-fructose [cytoplasm]. symport: beta-D-fructose, H+ [e]<=>[c], encoded by KLMA_50361.
- H+ [cytoplasm] + beta-D-fructose [cytoplasm] -> beta-D-fructose [extracellular] + H+ [extracellular]. symport: beta-D-fructose, H+ [e]<=>[c], encoded by KLMA_50361.
- beta-D-fructose [extracellular] + urate [cytoplasm] -> beta-D-fructose [cytoplasm] + urate [extracellular]. antiport: beta-D-fructose vs urate [e]<=>[c], encoded by KLMA_20402.
- H+ [extracellular] + urate [extracellular] -> H+ [cytoplasm] + urate [cytoplasm]. symport: H+, urate [e]=>[c], encoded by KLMA_20462.
- beta-D-fructose [extracellular] + urate [cytoplasm] -> beta-D-fructose [cytoplasm] + urate [extracellular]. antiport: beta-D-fructose vs urate [e]<=>[c], encoded by KLMA_20580.
- beta-D-fructose [cytoplasm] + urate [extracellular] -> beta-D-fructose [extracellular] + urate [cytoplasm]. antiport: beta-D-fructose vs urate [e]<=>[c], encoded by KLMA_20402.
- beta-D-fructose [extracellular] + urate [cytoplasm] -> beta-D-fructose [cytoplasm] + urate [extracellular]. antiport: beta-D-fructose vs urate [e]<=>[c], encoded by KLMA_50363.
- beta-D-fructose [cytoplasm] + urate [extracellular] -> beta-D-fructose [extracellular] + urate [cytoplasm]. antiport: beta-D-fructose vs urate [e]<=>[c], encoded by KLMA_20580.
- beta-D-fructose [extracellular] + urate [cytoplasm] -> beta-D-fructose [cytoplasm] + urate [extracellular]. antiport: beta-D-fructose vs urate [e]<=>[c], encoded by KLMA_50364.
- beta-D-fructose [cytoplasm] + urate [extracellular] -> beta-D-fructose [extracellular] + urate [cytoplasm]. antiport: beta-D-fructose vs urate [e]<=>[c], encoded by KLMA_50363.
- beta-D-fructose [extracellular] + urate [cytoplasm] -> beta-D-fructose [cytoplasm] + urate [extracellular]. antiport: beta-D-fructose vs urate [e]<=>[c], encoded by KLMA_30607.
- beta-D-fructose [cytoplasm] + urate [extracellular] -> beta-D-fructose [extracellular] + urate [cytoplasm]. antiport: beta-D-fructose vs urate [e]<=>[c], encoded by KLMA_50364.
- beta-D-fructose [extracellular] + urate [cytoplasm] -> beta-D-fructose [cytoplasm] + urate [extracellular]. antiport: beta-D-fructose vs urate [e]<=>[c], encoded by KLMA_60180.
- beta-D-fructose [cytoplasm] + urate [extracellular] -> beta-D-fructose [extracellular] + urate [cytoplasm]. antiport: beta-D-fructose vs urate [e]<=>[c], encoded by KLMA_30607.
- beta-D-fructose [extracellular] + urate [cytoplasm] -> beta-D-fructose [cytoplasm] + urate [extracellular]. antiport: beta-D-fructose vs urate [e]<=>[c], encoded by KLMA_70145.
- beta-D-fructose [cytoplasm] + urate [extracellular] -> beta-D-fructose [extracellular] + urate [cytoplasm]. antiport: beta-D-fructose vs urate [e]<=>[c], encoded by KLMA_60180.
- beta-D-fructose [extracellular] + urate [cytoplasm] -> beta-D-fructose [cytoplasm] + urate [extracellular]. antiport: beta-D-fructose vs urate [e]<=>[c], encoded by KLMA_10545.
- beta-D-fructose [cytoplasm] + urate [extracellular] -> beta-D-fructose [extracellular] + urate [cytoplasm]. antiport: beta-D-fructose vs urate [e]<=>[c], encoded by KLMA_70145.
- beta-D-fructose [extracellular] + urate [cytoplasm] -> beta-D-fructose [cytoplasm] + urate [extracellular]. antiport: beta-D-fructose vs urate [e]<=>[c], encoded by KLMA_10546.
- beta-D-fructose [cytoplasm] + urate [extracellular] -> beta-D-fructose [extracellular] + urate [cytoplasm]. antiport: beta-D-fructose vs urate [e]<=>[c], encoded by KLMA_10545.
- beta-D-fructose [extracellular] + urate [cytoplasm] -> beta-D-fructose [cytoplasm] + urate [extracellular]. antiport: beta-D-fructose vs urate [e]<=>[c], encoded by KLMA_10547.
- beta-D-fructose [cytoplasm] + urate [extracellular] -> beta-D-fructose [extracellular] + urate [cytoplasm]. antiport: beta-D-fructose vs urate [e]<=>[c], encoded by KLMA_10546.
- beta-D-fructose [extracellular] + urate [cytoplasm] -> beta-D-fructose [cytoplasm] + urate [extracellular]. antiport: beta-D-fructose vs urate [e]<=>[c], encoded by KLMA_50032.
- beta-D-fructose [cytoplasm] + urate [extracellular] -> beta-D-fructose [extracellular] + urate [cytoplasm]. antiport: beta-D-fructose vs urate [e]<=>[c], encoded by KLMA_10547.
- beta-D-fructose [extracellular] + urate [cytoplasm] -> beta-D-fructose [cytoplasm] + urate [extracellular]. antiport: beta-D-fructose vs urate [e]<=>[c], encoded by KLMA_80389.
- beta-D-fructose [cytoplasm] + urate [extracellular] -> beta-D-fructose [extracellular] + urate [cytoplasm]. antiport: beta-D-fructose vs urate [e]<=>[c], encoded by KLMA_50032.
- beta-D-fructose [extracellular] + urate [cytoplasm] -> beta-D-fructose [cytoplasm] + urate [extracellular]. antiport: beta-D-fructose vs urate [e]<=>[c], encoded by KLMA_80273.
- beta-D-fructose [cytoplasm] + urate [extracellular] -> beta-D-fructose [extracellular] + urate [cytoplasm]. antiport: beta-D-fructose vs urate [e]<=>[c], encoded by KLMA_80389.
- beta-D-fructose [extracellular] + urate [cytoplasm] -> beta-D-fructose [cytoplasm] + urate [extracellular]. antiport: beta-D-fructose vs urate [e]<=>[c], encoded by KLMA_50360.
- beta-D-fructose [cytoplasm] + urate [extracellular] -> beta-D-fructose [extracellular] + urate [cytoplasm]. antiport: beta-D-fructose vs urate [e]<=>[c], encoded by KLMA_80273.
- beta-D-fructose [extracellular] + urate [cytoplasm] -> beta-D-fructose [cytoplasm] + urate [extracellular]. antiport: beta-D-fructose vs urate [e]<=>[c], encoded by KLMA_50361.
- beta-D-fructose [cytoplasm] + urate [extracellular] -> beta-D-fructose [extracellular] + urate [cytoplasm]. antiport: beta-D-fructose vs urate [e]<=>[c], encoded by KLMA_50360.
- beta-D-fructose [extracellular] + urate [cytoplasm] -> beta-D-fructose [cytoplasm] + urate [extracellular]. antiport: beta-D-fructose vs urate [e]<=>[c], encoded by KLMA_50362.
- beta-D-fructose [cytoplasm] + urate [extracellular] -> beta-D-fructose [extracellular] + urate [cytoplasm]. antiport: beta-D-fructose vs urate [e]<=>[c], encoded by KLMA_50361.
- D-fructose [extracellular] + urate [cytoplasm] -> D-fructose [cytoplasm] + urate [extracellular]. antiport: D-fructose vs urate [e]<=>[c], encoded by KLMA_20402.
- H+ [cytoplasm] + D-fructose [cytoplasm] -> D-fructose [extracellular] + H+ [extracellular]. symport: D-fructose, H+ [e]<=>[c], encoded by KLMA_50362.
- D-fructose [extracellular] + H+ [extracellular] -> H+ [cytoplasm] + D-fructose [cytoplasm]. symport: D-fructose, H+ [e]<=>[c], encoded by KLMA_50362.
- H+ [cytoplasm] + D-fructose [cytoplasm] -> D-fructose [extracellular] + H+ [extracellular]. symport: D-fructose, H+ [e]<=>[c], encoded by KLMA_20402.
- D-fructose [extracellular] + H+ [extracellular] -> H+ [cytoplasm] + D-fructose [cytoplasm]. symport: D-fructose, H+ [e]<=>[c], encoded by KLMA_20402.
- H+ [cytoplasm] + D-fructose [cytoplasm] -> D-fructose [extracellular] + H+ [extracellular]. symport: D-fructose, H+ [e]<=>[c], encoded by KLMA_20580.
- D-fructose [extracellular] + H+ [extracellular] -> H+ [cytoplasm] + D-fructose [cytoplasm]. symport: D-fructose, H+ [e]<=>[c], encoded by KLMA_20580.
- H+ [cytoplasm] + D-fructose [cytoplasm] -> D-fructose [extracellular] + H+ [extracellular]. symport: D-fructose, H+ [e]<=>[c], encoded by KLMA_70050.
- D-fructose [extracellular] + H+ [extracellular] -> H+ [cytoplasm] + D-fructose [cytoplasm]. symport: D-fructose, H+ [e]<=>[c], encoded by KLMA_70050.
- H+ [cytoplasm] + D-fructose [cytoplasm] -> D-fructose [extracellular] + H+ [extracellular]. symport: D-fructose, H+ [e]<=>[c], encoded by KLMA_20830.
- D-fructose [extracellular] + H+ [extracellular] -> H+ [cytoplasm] + D-fructose [cytoplasm]. symport: D-fructose, H+ [e]<=>[c], encoded by KLMA_20830.
- H+ [cytoplasm] + D-fructose [cytoplasm] -> D-fructose [extracellular] + H+ [extracellular]. symport: D-fructose, H+ [e]<=>[c], encoded by KLMA_30010.
- D-fructose [extracellular] + H+ [extracellular] -> H+ [cytoplasm] + D-fructose [cytoplasm]. symport: D-fructose, H+ [e]<=>[c], encoded by KLMA_30010.
- H+ [cytoplasm] + D-fructose [cytoplasm] -> D-fructose [extracellular] + H+ [extracellular]. symport: D-fructose, H+ [e]<=>[c], encoded by KLMA_30728.
- D-fructose [extracellular] + H+ [extracellular] -> H+ [cytoplasm] + D-fructose [cytoplasm]. symport: D-fructose, H+ [e]<=>[c], encoded by KLMA_30728.
- H+ [cytoplasm] + D-fructose [cytoplasm] -> D-fructose [extracellular] + H+ [extracellular]. symport: D-fructose, H+ [e]<=>[c], encoded by KLMA_80005.
- D-fructose [extracellular] + H+ [extracellular] -> H+ [cytoplasm] + D-fructose [cytoplasm]. symport: D-fructose, H+ [e]<=>[c], encoded by KLMA_80005.
- H+ [cytoplasm] + D-fructose [cytoplasm] -> D-fructose [extracellular] + H+ [extracellular]. symport: D-fructose, H+ [e]<=>[c], encoded by KLMA_20638.
- D-fructose [extracellular] + H+ [extracellular] -> H+ [cytoplasm] + D-fructose [cytoplasm]. symport: D-fructose, H+ [e]<=>[c], encoded by KLMA_20638.
- H+ [cytoplasm] + D-fructose [cytoplasm] -> D-fructose [extracellular] + H+ [extracellular]. symport: D-fructose, H+ [e]<=>[c], encoded by KLMA_50363.
- D-fructose [extracellular] + H+ [extracellular] -> H+ [cytoplasm] + D-fructose [cytoplasm]. symport: D-fructose, H+ [e]<=>[c], encoded by KLMA_50363.
- H+ [cytoplasm] + D-fructose [cytoplasm] -> D-fructose [extracellular] + H+ [extracellular]. symport: D-fructose, H+ [e]<=>[c], encoded by KLMA_10545.
- D-fructose [extracellular] + H+ [extracellular] -> H+ [cytoplasm] + D-fructose [cytoplasm]. symport: D-fructose, H+ [e]<=>[c], encoded by KLMA_10545.
- H+ [cytoplasm] + D-fructose [cytoplasm] -> D-fructose [extracellular] + H+ [extracellular]. symport: D-fructose, H+ [e]<=>[c], encoded by KLMA_50364.
- D-fructose [extracellular] + H+ [extracellular] -> H+ [cytoplasm] + D-fructose [cytoplasm]. symport: D-fructose, H+ [e]<=>[c], encoded by KLMA_50364.
- H+ [cytoplasm] + D-fructose [cytoplasm] -> D-fructose [extracellular] + H+ [extracellular]. symport: D-fructose, H+ [e]<=>[c], encoded by KLMA_60507.
- D-fructose [extracellular] + H+ [extracellular] -> H+ [cytoplasm] + D-fructose [cytoplasm]. symport: D-fructose, H+ [e]<=>[c], encoded by KLMA_60507.
- H+ [cytoplasm] + D-fructose [cytoplasm] -> D-fructose [extracellular] + H+ [extracellular]. symport: D-fructose, H+ [e]<=>[c], encoded by KLMA_30607.
- D-fructose [extracellular] + H+ [extracellular] -> H+ [cytoplasm] + D-fructose [cytoplasm]. symport: D-fructose, H+ [e]<=>[c], encoded by KLMA_30607.
- H+ [cytoplasm] + D-fructose [cytoplasm] -> D-fructose [extracellular] + H+ [extracellular]. symport: D-fructose, H+ [e]<=>[c], encoded by KLMA_60180.
- D-fructose [extracellular] + H+ [extracellular] -> H+ [cytoplasm] + D-fructose [cytoplasm]. symport: D-fructose, H+ [e]<=>[c], encoded by KLMA_60180.
- H+ [cytoplasm] + D-fructose [cytoplasm] -> D-fructose [extracellular] + H+ [extracellular]. symport: D-fructose, H+ [e]<=>[c], encoded by KLMA_70145.
- D-fructose [extracellular] + H+ [extracellular] -> H+ [cytoplasm] + D-fructose [cytoplasm]. symport: D-fructose, H+ [e]<=>[c], encoded by KLMA_70145.
- H+ [cytoplasm] + D-fructose [cytoplasm] -> D-fructose [extracellular] + H+ [extracellular]. symport: D-fructose, H+ [e]<=>[c], encoded by KLMA_80101.
- D-fructose [extracellular] + H+ [extracellular] -> H+ [cytoplasm] + D-fructose [cytoplasm]. symport: D-fructose, H+ [e]<=>[c], encoded by KLMA_80101.
- H+ [cytoplasm] + D-fructose [cytoplasm] -> D-fructose [extracellular] + H+ [extracellular]. symport: D-fructose, H+ [e]<=>[c], encoded by KLMA_10546.
- D-fructose [extracellular] + H+ [extracellular] -> H+ [cytoplasm] + D-fructose [cytoplasm]. symport: D-fructose, H+ [e]<=>[c], encoded by KLMA_10546.
- H+ [cytoplasm] + D-fructose [cytoplasm] -> D-fructose [extracellular] + H+ [extracellular]. symport: D-fructose, H+ [e]<=>[c], encoded by KLMA_10547.
- D-fructose [extracellular] + H+ [extracellular] -> H+ [cytoplasm] + D-fructose [cytoplasm]. symport: D-fructose, H+ [e]<=>[c], encoded by KLMA_10547.
- H+ [cytoplasm] + D-fructose [cytoplasm] -> D-fructose [extracellular] + H+ [extracellular]. symport: D-fructose, H+ [e]<=>[c], encoded by KLMA_50032.
- D-fructose [extracellular] + H+ [extracellular] -> H+ [cytoplasm] + D-fructose [cytoplasm]. symport: D-fructose, H+ [e]<=>[c], encoded by KLMA_50032.
- H+ [cytoplasm] + D-fructose [cytoplasm] -> D-fructose [extracellular] + H+ [extracellular]. symport: D-fructose, H+ [e]<=>[c], encoded by KLMA_80389.
- D-fructose [extracellular] + H+ [extracellular] -> H+ [cytoplasm] + D-fructose [cytoplasm]. symport: D-fructose, H+ [e]<=>[c], encoded by KLMA_80389.
- H+ [cytoplasm] + D-fructose [cytoplasm] -> D-fructose [extracellular] + H+ [extracellular]. symport: D-fructose, H+ [e]<=>[c], encoded by KLMA_70003.
- D-fructose [extracellular] + H+ [extracellular] -> H+ [cytoplasm] + D-fructose [cytoplasm]. symport: D-fructose, H+ [e]<=>[c], encoded by KLMA_70003.
- H+ [cytoplasm] + D-fructose [cytoplasm] -> D-fructose [extracellular] + H+ [extracellular]. symport: D-fructose, H+ [e]<=>[c], encoded by KLMA_80273.
- D-fructose [extracellular] + H+ [extracellular] -> H+ [cytoplasm] + D-fructose [cytoplasm]. symport: D-fructose, H+ [e]<=>[c], encoded by KLMA_80273.
- H+ [cytoplasm] + D-fructose [cytoplasm] -> D-fructose [extracellular] + H+ [extracellular]. symport: D-fructose, H+ [e]<=>[c], encoded by KLMA_50360.
- D-fructose [extracellular] + H+ [extracellular] -> H+ [cytoplasm] + D-fructose [cytoplasm]. symport: D-fructose, H+ [e]<=>[c], encoded by KLMA_50360.
- H+ [cytoplasm] + D-fructose [cytoplasm] -> D-fructose [extracellular] + H+ [extracellular]. symport: D-fructose, H+ [e]<=>[c], encoded by KLMA_50361.
- D-fructose [extracellular] + H+ [extracellular] -> H+ [cytoplasm] + D-fructose [cytoplasm]. symport: D-fructose, H+ [e]<=>[c], encoded by KLMA_50361.
- D-fructose [cytoplasm] + urate [extracellular] -> D-fructose [extracellular] + urate [cytoplasm]. antiport: D-fructose vs urate [e]<=>[c], encoded by KLMA_20402.
- D-fructose [extracellular] + urate [cytoplasm] -> D-fructose [cytoplasm] + urate [extracellular]. antiport: D-fructose vs urate [e]<=>[c], encoded by KLMA_20580.
- D-fructose [cytoplasm] + urate [extracellular] -> D-fructose [extracellular] + urate [cytoplasm]. antiport: D-fructose vs urate [e]<=>[c], encoded by KLMA_20580.
- D-fructose [extracellular] + urate [cytoplasm] -> D-fructose [cytoplasm] + urate [extracellular]. antiport: D-fructose vs urate [e]<=>[c], encoded by KLMA_50363.
- D-fructose [cytoplasm] + urate [extracellular] -> D-fructose [extracellular] + urate [cytoplasm]. antiport: D-fructose vs urate [e]<=>[c], encoded by KLMA_50363.
- D-fructose [extracellular] + urate [cytoplasm] -> D-fructose [cytoplasm] + urate [extracellular]. antiport: D-fructose vs urate [e]<=>[c], encoded by KLMA_50364.
- D-fructose [cytoplasm] + urate [extracellular] -> D-fructose [extracellular] + urate [cytoplasm]. antiport: D-fructose vs urate [e]<=>[c], encoded by KLMA_50364.
- D-fructose [extracellular] + urate [cytoplasm] -> D-fructose [cytoplasm] + urate [extracellular]. antiport: D-fructose vs urate [e]<=>[c], encoded by KLMA_30607.
- D-fructose [cytoplasm] + urate [extracellular] -> D-fructose [extracellular] + urate [cytoplasm]. antiport: D-fructose vs urate [e]<=>[c], encoded by KLMA_30607.
- D-fructose [extracellular] + urate [cytoplasm] -> D-fructose [cytoplasm] + urate [extracellular]. antiport: D-fructose vs urate [e]<=>[c], encoded by KLMA_60180.
- D-fructose [cytoplasm] + urate [extracellular] -> D-fructose [extracellular] + urate [cytoplasm]. antiport: D-fructose vs urate [e]<=>[c], encoded by KLMA_60180.
- D-fructose [extracellular] + urate [cytoplasm] -> D-fructose [cytoplasm] + urate [extracellular]. antiport: D-fructose vs urate [e]<=>[c], encoded by KLMA_70145.
- D-fructose [cytoplasm] + urate [extracellular] -> D-fructose [extracellular] + urate [cytoplasm]. antiport: D-fructose vs urate [e]<=>[c], encoded by KLMA_70145.
- D-fructose [extracellular] + urate [cytoplasm] -> D-fructose [cytoplasm] + urate [extracellular]. antiport: D-fructose vs urate [e]<=>[c], encoded by KLMA_10545.

Subsystem: Transport